Purine catabolism in Helicobacter pylori UM054
Subsystem of AGORA2 Helicobacter pylori UM054, a genome-scale metabolic model of Helicobacter pylori UM054, version 2.01. It holds 10 reactions and 12 genes.
Reactions are grouped by the subsystem they have in other AGORA2 strains.

- 5-Hydroxyisourate + H2O ⇌ 5-Hydroxy-2-oxo-4-ureido-2,5-dihydro-1H-imidazole-5-carboxylate + H+ in the cytoplasm. 5-Hydroxyisourate amidohydrolase, encoded by WP_024114129.1 or H265_RS0105920 or WP_024114896.1 or H265_RS0100145.
- Nebularine + phosphate ⇌ Purine + alpha-D-Ribose 1-phosphate in the cytoplasm. Purine nucleoside:orthophosphate ribosyltransferase, encoded by WP_024114401.1 or WP_024114265.1 or WP_024115032.1.
- Guanosine + phosphate ⇌ Guanine + alpha-D-Ribose 1-phosphate in the cytoplasm. Purine-Nucleoside Phosphorylase (Guanosine) (EC 2.4.2.1, 2.4.2.15), encoded by H265_RS0106925 or WP_024114401.1 or WP_024115032.1 or WP_024114265.1 or WP_024115091.1.
- Deoxyguanosine + phosphate ⇌ 2-Deoxy-D-ribose 1-phosphate + Guanine in the cytoplasm. Purine-Nucleoside Phosphorylase (Deoxyguanosine) (EC 2.4.2.1, 2.4.2.4), encoded by H265_RS0106925 or WP_024114401.1 or WP_024115032.1 or WP_024114265.1.
- 2-deoxyadenosine + phosphate ⇌ 2-Deoxy-D-ribose 1-phosphate + Adenine in the cytoplasm. Purine-Nucleoside Phosphorylase (Deoxyadenosine) (EC 2.4.2.1), encoded by H265_RS0106925 or WP_024114265.1 or WP_024115032.1 or WP_024114401.1.
- Deoxyinosine + phosphate ⇌ 2-Deoxy-D-ribose 1-phosphate + Hypoxanthine in the cytoplasm. Purine-Nucleoside Phosphorylase (Deoxyinosine) (EC 2.4.2.1, 2.4.2.4), encoded by H265_RS0106925 or WP_024114401.1 or WP_024114265.1 or WP_024115032.1.
- Inosine + phosphate ⇌ Hypoxanthine + alpha-D-Ribose 1-phosphate in the cytoplasm. Purine-Nucleoside Phosphorylase (Inosine) (EC 2.4.2.1, 2.4.2.15), encoded by H265_RS0106925 or WP_024114265.1 or WP_024115032.1 or WP_024114401.1 or WP_024115091.1.
- 5-Ureido-4-imidazole carboxylate + H2O + 2 H+ ⇌ 4-Amino-5-imidazolecarboxylic acid + CO2 + Ammonium in the cytoplasm. 5-Ureido-4-imidazole carboxylate hydrolase, encoded by WP_024114166.1 or H265_RS0100400.
- H2O + Ureidoglycine ⇌ Ammonium + (-)-Ureidoglycolate in the cytoplasm. Ureidoglycine aminohydrolase (EC 3.5.3.26), encoded by H265_RS0100400 or WP_024114166.1.
- Diphosphate + Xanthosine 5-phosphate ⇌ 5-Phospho-alpha-D-ribose 1-diphosphate + Xanthine in the cytoplasm. Xanthine phosphoribosyltransferase, reversible (EC 2.4.2.22, 2.4.2.8), encoded by H265_RS0104555.